Path2Models BMID000000140492: Selenocompound metabolism
Organism: Prochlorococcus marinus (strain MIT 9313)
10 reactions and 8 genes.
The model assigns no subsystems; reactions are grouped by the KEGG pathway of their KEGG reaction, so a group may be only a fragment of its pathway. Arrows are two-way because the pipeline did not curate directions.

1. Hydrogen selenide:NADP+ oxidoreductase (MNXR15372_i), EC 1.8.1.2, 1.8.1.9
   2 H(+) + 3 H2O + 3 NADP(+) + hydrogen selenide ⇌ 5 H(+) + selenous acid + 3 NADPH  (intracellular)
   Genes: PMT1551
   KEGG R03596

2. ATP:selenide, water phosphotransferase (MNXR4805_i), EC 2.7.9.3
   H2O + ATP + hydrogen selenide ⇌ H(+) + selenophosphate + AMP + phosphate  (intracellular)
   Genes: PMT1909
   KEGG R03595

3. L-selenocysteine selenide-lyase (L-alanine-forming) (MNXR57189_i), EC 4.4.1.16
   H(+) + L-alanine zwitterion + an oxidized electron acceptor + hydrogen selenide ⇌ AH2 + L-selenocysteine zwitterion  (intracellular)
   Genes: PMT1603
   KEGG R03599

4. O-phosphorylhomoserine:selenocysteine Se-(3-amino-3-carboxypropyl)transferase (MNXR15849_i), EC 2.5.1.-, 2.5.1.48
   H(+) + O-phosphonato-L-homoserine(2-) + L-selenocysteine zwitterion ⇌ H(+) + L-selenocystathionine + phosphate  (intracellular)
   Genes: PMT0225 or PMT0226
   KEGG R04944

5. O4-succinyl-L-homoserine:L-selenocysteine Se-(3-amino-3-carboxypropyl)transferase (MNXR11613_i), EC 2.5.1.48
   H(+) + L-selenocystathionine + succinate(2-) ⇌ L-selenocysteine zwitterion + O-succinyl-L-homoserinate(1-)  (intracellular)
   Genes: PMT0225 or PMT0226
   KEGG R04946

6. ATP:selenate adenylyltransferase (MNXR55908_i), EC 2.7.7.4
   2 H(+) + selenic acid + ATP ⇌ 2 H(+) + diphosphate(3-) + adenosine 5'-phosphoselenate  (intracellular)
   Genes: PMT1799
   KEGG R04929

7. Selenomethionine:tRNAMet ligase (AMP-forming) (MNXR59708_i), EC 6.1.1.10
   diphosphate(3-) + AMP + Sem-tRNA(Met) ⇌ L-selenomethionine + ATP + tRNA(Met)  (intracellular)
   Genes: PMT0743
   KEGG R04773

8. 5-methyltetrahydropteroyltri-L-glutamate:L-selenohomocysteine Se-methyltransferase (MNXR61122_i), EC 2.1.1.13, 2.1.1.14
   5 H(+) + L-selenomethionine + tetrahydropteroyltri-L-glutamate(4-) ⇌ 5 H(+) + selenohomocysteine + 5-methyltetrahydropteroyltri-L-glutamate(4-)  (intracellular)
   Genes: PMT0729
   KEGG R09365

9. Se-methyl-L-selenocysteine methaneselenol-lyase (deaminating; pyruvate-forming) (MNXR61123_i), EC 4.4.1.16
   H2O + Se-methyl-L-selenocysteine zwitterion ⇌ NH4(+) + pyruvate + methylselenol  (intracellular)
   Genes: PMT1603
   KEGG R09366

10. methaneselenol:NADP+ oxidoreductase (MNXR61128_i), EC 1.8.1.9
   2 H2O + 2 NADP(+) + methylselenol ⇌ 2 H(+) + Methylselenic acid + 2 NADPH  (intracellular)
   Genes: PMT1551
   KEGG R09372